AGORA2 Pseudomonas aeruginosa LCT PA102: Peptide metabolism
Organism: Pseudomonas aeruginosa LCT PA102
20 reactions and 9 genes.
Reactions are grouped by the subsystem they have in other AGORA2 strains.

reaction | equation | compartment | EC | gene rule | PMID
alpha-Amino acid hydrolase | alpha-Amino acid + Water + proton + O2 -> 2-Oxocarboxylate + Hydrogen peroxide + Ammonium | cytoplasm | - | WP_003160368.1 | -
alpha-amino acid:NAD+ oxidoreductase (deaminating) | alpha-Amino acid + Water + Nicotinamide adenine dinucleotide <-> 2-Oxocarboxylate + Nicotinamide adenine dinucleotide - reduced + Ammonium | cytoplasm | - | WP_003091859.1 or W7O_RS0124425 | -
Hydrolysis of L-alanyl-L-aspartate | L-alanyl-L-aspartate + Water <-> L-alanine + L-aspartate | cytoplasm | 3.4.11.23 | WP_003090688.1 or W7O_RS0124940 or W7O_RS0128005 or W7O_RS0123315 or W7O_RS0122075 or W7O_RS0126200 | -
Hydrolysis of L-alanyl-L-glutamine | L-alanyl-L-glutamine + Water <-> L-alanine + L-glutamine | cytoplasm | 3.4.11.23 | W7O_RS0123315 or W7O_RS0128005 or WP_003090688.1 or W7O_RS0124940 or W7O_RS0122075 or W7O_RS0126200 | -
Hydrolysis of L-alanyl-L-glutamate | L-alanyl-L-glutamate + Water <-> L-alanine + L-glutamate | cytoplasm | 3.4.11.23 | WP_003090688.1 or W7O_RS0124940 or W7O_RS0128005 or W7O_RS0123315 or W7O_RS0122075 or W7O_RS0126200 | -
Hydrolysis of L-alanylglycine | L-alanylglycine + Water <-> L-alanine + Glycine | cytoplasm | 3.4.11.23 | W7O_RS0128005 or W7O_RS0123315 or W7O_RS0124940 or WP_003090688.1 or W7O_RS0122075 or W7O_RS0126200 | -
Hydrolysis of L-alanyl-L-histidine | L-alanyl-L-histidine + Water <-> L-alanine + L-histidine | cytoplasm | 3.4.11.23 | W7O_RS0124940 or WP_003090688.1 or W7O_RS0128005 or W7O_RS0123315 or W7O_RS0122075 or W7O_RS0126200 | -
Hydrolysis of L-alanyl-L-leucine | L-alanyl-L-leucine + Water <-> L-alanine + L-leucine | cytoplasm | 3.4.11.23 | WP_003090688.1 or W7O_RS0124940 or W7O_RS0123315 or W7O_RS0128005 or W7O_RS0122075 or W7O_RS0126200 | -
Hydrolysis of L-alanyl-L-threonine | L-alanyl-L-threonine + Water <-> L-alanine + L-threonine | cytoplasm | 3.4.11.23 | W7O_RS0124940 or WP_003090688.1 or W7O_RS0123315 or W7O_RS0128005 or W7O_RS0122075 or W7O_RS0126200 | -
Hydrolysis of L-methionyl-L-alanine | Water + L-methionyl-L-alanine <-> L-alanine + L-methionine | cytoplasm | 3.4.11.23 | W7O_RS0128005 or W7O_RS0123315 or WP_003090688.1 or W7O_RS0124940 or W7O_RS0122075 or W7O_RS0126200 | -
Hydrolysis of Glycyl-L-methionine | Glycyl-L-methionine + Water <-> Glycine + L-methionine | cytoplasm | 3.4.11.23 | W7O_RS0124940 or WP_003090688.1 or W7O_RS0123315 or W7O_RS0128005 or W7O_RS0122075 or W7O_RS0126200 | -
Hydrolysis of Glycyl-L-asparagine | Glycyl-L-asparagine + Water <-> L-asparagine + Glycine | cytoplasm | 3.4.11.23 | WP_003090688.1 or W7O_RS0124940 or W7O_RS0128005 or W7O_RS0123315 or W7O_RS0122075 or W7O_RS0126200 | -
Hydrolysis of Glycyl-L-aspartate | Glycyl-L-aspartate + Water <-> L-aspartate + Glycine | cytoplasm | 3.4.11.23 | W7O_RS0128005 or W7O_RS0123315 or WP_003090688.1 or W7O_RS0124940 or W7O_RS0122075 or W7O_RS0126200 | -
Hydrolysis of Glycyl-L-glutamine | Glycyl-L-glutamine + Water <-> L-glutamine + Glycine | cytoplasm | 3.4.11.23 | WP_003090688.1 or W7O_RS0124940 or W7O_RS0123315 or W7O_RS0128005 or W7O_RS0122075 or W7O_RS0126200 | -
Hydrolysis of Glycyl-L-glutamate | Glycyl-L-glutamate + Water <-> L-glutamate + Glycine | cytoplasm | 3.4.11.23 | W7O_RS0128005 or W7O_RS0123315 or WP_003090688.1 or W7O_RS0124940 or W7O_RS0122075 or W7O_RS0126200 | -
Hydrolysis of Glycylleucine | Glycylleucine + Water <-> Glycine + L-leucine | cytoplasm | 3.4.11.2 | WP_003090688.1 or W7O_RS0124940 or W7O_RS0128005 or W7O_RS0123315 or W7O_RS0122075 or W7O_RS0126200 | -
Hydrolysis of Glycylphenylalanine | Glycylphenylalanine + Water <-> Glycine + L-phenylalanine | cytoplasm | 3.4.11.2 | W7O_RS0128005 or W7O_RS0123315 or W7O_RS0124940 or WP_003090688.1 or W7O_RS0122075 or W7O_RS0126200 | -
Hydrolysis of Prolylglycine | Glycylproline + Water <-> Glycine + L-proline | cytoplasm | 3.4.13.18 | W7O_RS0124940 or WP_003090688.1 or W7O_RS0128005 or W7O_RS0123315 or W7O_RS0122075 or W7O_RS0126200 | -
Hydrolysis of Glycyl-L-tyrosine | Glycyl-L-tyrosine + Water <-> Glycine + L-tyrosine | cytoplasm | 3.4.11.23 | W7O_RS0128005 or W7O_RS0123315 or W7O_RS0124940 or WP_003090688.1 or W7O_RS0122075 or W7O_RS0126200 | -
Gly-Cys aminopeptidase | Gly-Cys + Water -> L-cysteine + Glycine | cytoplasm | - | W7O_RS0128005 or W7O_RS0123315 or WP_003090688.1 or W7O_RS0124940 or W7O_RS0122075 or W7O_RS0126200 | -

Genes: WP_003160368.1, WP_003091859.1, W7O_RS0124425, WP_003090688.1, W7O_RS0124940, W7O_RS0128005, W7O_RS0123315, W7O_RS0122075, W7O_RS0126200